Pathway: Ascorbate and aldarate metabolism - Clostridium botulinum Ba4
KEGG pathway cbi00053
Organism: Clostridium botulinum Ba4 (Prokaryotes > Bacteria > Clostridia > Clostridium)
The steps and any description are KEGG's general ones. This genome's genes are matched to them by orthology.
Class: Metabolism > Carbohydrate metabolism

[Reactions]
- Ascorbate => L-Ascorbate 6-phosphate. Protein N(pi)-phospho-L-histidine + Ascorbate <=> Protein histidine + L-Ascorbate 6-phosphate (R07671, EC 2.7.1.194). Catalysed by ascorbate PTS system EIIA or EIIAB component: CLJ_B2360; ascorbate PTS system EIIB component: CLJ_B2359; ascorbate PTS system EIIC component: CLJ_B2358.
- D-Glucuronolactone <=> D-Glucarate. D-Glucuronolactone + NAD+ + 2 H2O <=> D-Glucarate + NADH + H+ (R02957, EC 1.2.1.3). Catalysed by aldehyde dehydrogenase (NAD+): CLJ_B1148.
- 2,5-Dioxopentanoate <=> 2-Oxoglutarate. 2,5-Dioxopentanoate + NADP+ + H2O <=> 2-Oxoglutarate + NADPH + H+ (R00264, EC 1.2.1.3). Catalysed by aldehyde dehydrogenase (NAD+): CLJ_B1148.
